Starch and sucrose metabolism - Shewanella sp. JNE2
KEGG pathway shej00500
Organism: Shewanella sp. JNE2 (Prokaryotes > Bacteria > other Gammaproteobacteria > Shewanella)
Genes are placed on KEGG's reference pathway by orthology. The organism may not use every step.
Class: Metabolism > Carbohydrate metabolism

## Glycogen biosynthesis, glucose-1P => glycogen/starch (module M00854, complete in this genome)
Step 1: D-Glucose 1-phosphate => UDP-glucose. UTP + D-Glucose 1-phosphate <=> Diphosphate + UDP-glucose (R00289, EC 2.7.7.9). Catalysed by UTP--glucose-1-phosphate uridylyltransferase: galU (MZ182_06620).
Step 2: UDP-glucose => Amylose. Reaction R00292. No gene is listed for this step.
Step 3: From the substrate of step 1: D-Glucose 1-phosphate => ADP-glucose. ATP + D-Glucose 1-phosphate <=> Diphosphate + ADP-glucose (R00948, EC 2.7.7.27). Catalysed by glucose-1-phosphate adenylyltransferase: glgC (MZ182_05975).
Step 4: ADP-glucose => Amylose. ADP-glucose + Amylose <=> ADP + Amylose (R02421, EC 2.4.1.21). Catalysed by starch synthase: MZ182_05980.
Step 5: Amylose <=> Starch (R02110, EC 2.4.1.18). Catalysed by 1,4-alpha-glucan branching enzyme: glgB (MZ182_05960).

## Glycogen degradation, glycogen => glucose-6P (module M00855, partly present)
Step 1: Starch => D-Glucose 1-phosphate. Starch + Orthophosphate <=> Amylose + D-Glucose 1-phosphate (R02111, EC 2.4.1.1). Catalysed by glycogen phosphorylase: MZ182_05970; 4-alpha-glucanotransferase: malQ (MZ182_05955).
Step 2: D-Glucose 1-phosphate <=> D-Glucose 6-phosphate (R08639, EC 5.4.2.2). Catalysed by phosphoglucomutase: pgm (MZ182_09555).

## Further reactions
- Starch => Maltodextrin. Starch + n H2O <=> (n+1) Maltodextrin (R11261, EC 3.2.1.68). Catalysed by isoamylase: glgX (MZ182_05965).
- D-Glucose 6-phosphate <=> D-Fructose 6-phosphate (R00771, EC 5.3.1.9). Catalysed by glucose-6-phosphate isomerase: pgi (MZ182_04985).
- alpha,alpha-Trehalose => alpha,alpha'-Trehalose 6-phosphate. alpha,alpha-Trehalose + Protein N(pi)-phospho-L-histidine <=> alpha,alpha'-Trehalose 6-phosphate + Protein histidine (R02780, EC 2.7.1.201). Catalysed by sugar PTS system EIIA component: crr (MZ182_10620).
- Maltose => Maltose 6'-phosphate. Protein N(pi)-phospho-L-histidine + Maltose <=> Protein histidine + Maltose 6'-phosphate (R04111, EC 2.7.1.208). Catalysed by sugar PTS system EIIA component: crr.
- Maltose => D-Glucose + Amylose. Amylose + n D-Glucose <=> n Maltose (R05196, EC 2.4.1.25). Catalysed by 4-alpha-glucanotransferase: malQ.
- D-Fructose => D-Fructose 6-phosphate. ATP + D-Fructose <=> ADP + D-Fructose 6-phosphate (R00760, EC 2.7.1.4). Catalysed by fructokinase: mak (MZ182_06560).

## Modules complete in this genome
- Glycogen biosynthesis, glucose-1P => glycogen/starch (M00854)
